Atrazine degradation in Apilactobacillus kunkeei
Subsystem of Lactobacillus kunkeei strain LAdo (Tjmoutinho/Lactobacillus), a genome-scale metabolic model of Apilactobacillus kunkeei. It holds 4 reactions and 2 genes.
The model file names no subsystems; reactions are grouped by the subsystem or pathway that their identifiers have in BiGG, VMH, KEGG or MetaCyc, so a group may be only a fragment of its pathway.

1. rxn04779 (rxn04779_c), EC 3.5.4.-
   H2O + H+ + Cyromazine <-> NH3 + N-Cyclopropylammeline  (cytosol)
   Genes: 148814_._14_._peg_._806

2. rxn04780 (rxn04780_c), EC 3.5.4.-
   H2O + H+ + N-Cyclopropylammeline <-> NH3 + N-Cyclopropylammelide  (cytosol)
   Genes: 148814_._14_._peg_._806

3. rxn04781 (rxn04781_c), EC 3.5.4.-
   H2O + H+ + N-Cyclopropylammelide <-> Cyanuric acid + Cyclopropylamine  (cytosol)
   Genes: 148814_._14_._peg_._806

4. biuret amidohydrolase (rxn03849_c), EC 3.5.1.84
   H2O + Biuret <-> NH3 + Allophanate  (cytosol)
   Genes: 148814_._14_._peg_._817